1262777.0 (lanl/friendlyNets): Glyoxylate and dicarboxylate metabolism
Organism: Clostridium sp. CAG:167
5 reactions and 5 genes.
The model file names no subsystems; reactions are grouped by the subsystem or pathway that their identifiers have in BiGG, VMH, KEGG or MetaCyc, so a group may be only a fragment of its pathway.

1. (3R)-3-Hydroxybutanoyl-CoA hydro-lyase (rxn02168_c0), EC 4.2.1.55
   (R)-3-Hydroxybutanoyl-CoA ⇌ Crotonyl-CoA + H2O  (cytosol)
   Genes: CCZ90920.1

2. (R,R)-tartrate hydro-lyase (oxaloacetate-forming) (rxn00245_c0), EC 4.2.1.32
   Tartrate → H2O + Oxaloacetate  (cytosol)
   Genes: CCZ90553.1 or CCZ90554.1

3. 4-hydroxy-2-oxoglutarate glyoxylate-lyase (pyruvate-forming) (rxn00328_c0), EC 4.1.3.16, 4.1.3.42
   4-Hydroxy-2-oxoglutarate ⇌ Glyoxalate + Pyruvate  (cytosol)
   Genes: CCZ91232.1 and CCZ91232.1

4. 2-Phosphoglycolate phosphohydrolase (rxn00980_c0), EC 3.1.3.18
   2-Phosphoglycolate + H2O → Glycolate + Phosphate  (cytosol)
   Genes: CCZ91137.1

5. Formate:NAD+ oxidoreductase (rxn00371_c0), EC 1.17.1.9, 1.2.1.2
   NAD + Formate → NADH + CO2  (cytosol)

Genes: CCZ90920.1, CCZ90553.1, CCZ90554.1, CCZ91232.1, CCZ91137.1